Beta-alanine metabolism in Cronobacter sakazakii E764
Subsystem of AGORA2 Cronobacter sakazakii E764, a genome-scale metabolic model of Cronobacter sakazakii E764, version 2.01. It holds 8 reactions and 19 genes.

reaction | equation | compartment | EC | gene rule | PMID
ABUTD: Aminobutyraldehyde Dehydrogenase | 4-Aminobutanal + H2O + NAD+ -> 4-Aminobutanoate + 2 H+ + NADH | cytosol | 1.2.1.-, 1.2.1.19, 1.2.1.3 | (WP_007850080.1 or gapA or UOK_RS0113990 or WP_038880346.1) or UOK_RS0115040 or (UOK_RS0104830 or CsakCS931_RS02060 or WP_038878894.1) or UOK_RS0114100 | -
ABUTR: 4-Aminobutyraldehyde:nad[c]+ oxidoreductase | 4-Aminobutanal + H2O + NADP+ <-> 4-Aminobutanoate + 2 H+ + NADPH | cytosol | 1.2.1.3 | WP_007850080.1 or gapA or WP_038880346.1 or UOK_RS0113990 | -
ASP1DC: Aspartate 1-Decarboxylase | L-aspartate + H+ -> beta-alanine + CO2 | cytosol | 4.1.1.11, 4.1.1.15 | (UOK_RS0109355 or panD) or speA | -
BAMHH: beta-Alanyl-N(pai)-methyl-L-histidine hydrolase | Anserine + H2O <-> 3-Methylhistidine + beta-alanine | cytosol | - | WP_007872647.1 | -
CEBALAOR: N-(D-1-carboxyethyl)-beta-alanine:NAD+ oxidoreductase(beta-alanine-forming) | beta-Alanopine + H2O + NAD+ <-> beta-alanine + H+ + NADH + Pyruvate | cytosol | - | folA or UOK_RS0108950 | -
NABALAAH: N-Acetyl-beta-alanine amidohydrolase | H2O + N-Acetyl-beta-alanine <-> Acetate + beta-alanine | cytosol | - | UOK_RS0118330 or WP_007865694.1 | -
BACOAAL: beta-Alanyl-CoA cmmonia-lyase | beta-Alanyl-CoA <-> H+ + Ammonium + acryloyl-CoA(4-) | cytosol | - | UOK_RS0106055 or WP_007872175.1 | -
BAMPPALDOX: Beta-Aminopropion Aldehyde:NAD+ Oxidoreductase | beta-Aminopropion aldehyde + H2O + NAD+ -> beta-alanine + 2 H+ + NADH | cytosol | - | (gapA or WP_007850080.1 or UOK_RS0113990 or WP_038880346.1) or UOK_RS0114100 | -

Genes: WP_007850080.1, gapA, UOK_RS0113990, WP_038880346.1, UOK_RS0115040, UOK_RS0104830, CsakCS931_RS02060, WP_038878894.1, UOK_RS0114100, UOK_RS0109355, panD, speA, UOK_RS0106055, WP_007872175.1, WP_007872647.1, folA, UOK_RS0108950, UOK_RS0118330, WP_007865694.1